Metabolic pathways - Debaryomyces hansenii (part 2 of 9)
KEGG pathway dha01100
Organism: Debaryomyces hansenii (Eukaryotes > Fungi > Ascomycetes > Pichiomycetes)
The steps and any description are KEGG's general ones. This genome's genes are matched to them by orthology.

[Histidine biosynthesis, PRPP => histidine (module M00026, complete in this genome)]
3) Phosphoribosyl-AMP <=> 5-(5-Phospho-D-ribosylaminoformimino)-1-(5-phosphoribosyl)-imidazole-4-carboxamide. Phosphoribosyl-AMP + H2O <=> 5-(5-Phospho-D-ribosylaminoformimino)-1-(5-phosphoribosyl)-imidazole-4-carboxamide (R04037, EC 3.5.4.19). Catalysed by phosphoribosyl-ATP pyrophosphohydrolase / phosphoribosyl-AMP cyclohydrolase / histidinol dehydrogenase: DEHA2F09086g.
4) 5-(5-Phospho-D-ribosylaminoformimino)-1-(5-phosphoribosyl)-imidazole-4-carboxamide <=> N-(5'-Phospho-D-1'-ribulosylformimino)-5-amino-1-(5''-phospho-D-ribosyl)-4-imidazolecarboxamide (R04640, EC 5.3.1.16). Catalysed by phosphoribosylformimino-5-aminoimidazole carboxamide ribotide isomerase: DEHA2C07568g.
5) N-(5'-Phospho-D-1'-ribulosylformimino)-5-amino-1-(5''-phospho-D-ribosyl)-4-imidazolecarboxamide <=> D-erythro-1-(Imidazol-4-yl)glycerol 3-phosphate. N-(5'-Phospho-D-1'-ribulosylformimino)-5-amino-1-(5''-phospho-D-ribosyl)-4-imidazolecarboxamide + L-Glutamine <=> D-erythro-1-(Imidazol-4-yl)glycerol 3-phosphate + 1-(5'-Phosphoribosyl)-5-amino-4-imidazolecarboxamide + L-Glutamate (R04558, EC 4.3.2.10). Catalysed by imidazole glycerol-phosphate synthase: DEHA2A04488g.
6) D-erythro-1-(Imidazol-4-yl)glycerol 3-phosphate <=> 3-(Imidazol-4-yl)-2-oxopropyl phosphate. D-erythro-1-(Imidazol-4-yl)glycerol 3-phosphate <=> 3-(Imidazol-4-yl)-2-oxopropyl phosphate + H2O (R03457, EC 4.2.1.19). Catalysed by imidazoleglycerol-phosphate dehydratase: DEHA2C15004g.
7) 3-(Imidazol-4-yl)-2-oxopropyl phosphate <=> L-Histidinol phosphate. L-Histidinol phosphate + 2-Oxoglutarate <=> 3-(Imidazol-4-yl)-2-oxopropyl phosphate + L-Glutamate (R03243, EC 2.6.1.9). Catalysed by histidinol-phosphate aminotransferase: DEHA2F05742g.
8) L-Histidinol phosphate <=> L-Histidinol. L-Histidinol phosphate + H2O <=> L-Histidinol + Orthophosphate (R03013, EC 3.1.3.15). Catalysed by histidinol-phosphatase (PHP family): DEHA2C13728g.
9) L-Histidinol <=> L-Histidinal. L-Histidinol + NAD+ <=> L-Histidinal + NADH + H+ (R03012, EC 1.1.1.23). Catalysed by phosphoribosyl-ATP pyrophosphohydrolase / phosphoribosyl-AMP cyclohydrolase / histidinol dehydrogenase: DEHA2F09086g.
10) L-Histidinal <=> L-Histidine. L-Histidinal + H2O + NAD+ <=> L-Histidine + NADH + H+ (R01163, EC 1.1.1.23). Catalysed by phosphoribosyl-ATP pyrophosphohydrolase / phosphoribosyl-AMP cyclohydrolase / histidinol dehydrogenase: DEHA2F09086g.

[Lysine biosynthesis, AAA pathway, 2-oxoglutarate => 2-aminoadipate => lysine (module M00030, complete in this genome)]
1) 2-Oxoglutarate + Acetyl-CoA <=> (R)-2-Hydroxybutane-1,2,4-tricarboxylate. Acetyl-CoA + H2O + 2-Oxoglutarate <=> (R)-2-Hydroxybutane-1,2,4-tricarboxylate + CoA (R00271, EC 2.3.3.14). Catalysed by homocitrate synthase: DEHA2D13222g, DEHA2F08514g.
2) (R)-2-Hydroxybutane-1,2,4-tricarboxylate <=> (Z)-But-1-ene-1,2,4-tricarboxylate. (R)-2-Hydroxybutane-1,2,4-tricarboxylate <=> (Z)-But-1-ene-1,2,4-tricarboxylate + H2O (R03444, EC 4.2.1.-). Catalysed by homoaconitase: DEHA2E21824g.
3) (Z)-But-1-ene-1,2,4-tricarboxylate <=> Homoisocitrate. Homoisocitrate <=> (Z)-But-1-ene-1,2,4-tricarboxylate + H2O (R04371, EC 4.2.1.36). Catalysed by homoaconitate hydratase: DEHA2F07238g.
4) Homoisocitrate <=> 2-Oxoadipate. Homoisocitrate + NAD+ <=> 2-Oxoadipate + CO2 + NADH + H+ (R01934, EC 1.1.1.87). Catalysed by homoisocitrate dehydrogenase: DEHA2C16852g.
5) 2-Oxoadipate <=> L-2-Aminoadipate. L-2-Aminoadipate + 2-Oxoglutarate <=> 2-Oxoadipate + L-Glutamate (R01939, EC 2.6.1.39). Catalysed by aromatic amino acid aminotransferase I / 2-aminoadipate transaminase: DEHA2A06886g.
6) L-2-Aminoadipate <=> L-2-Aminoadipate adenylate. L-2-Aminoadipate + ATP <=> L-2-Aminoadipate adenylate + Diphosphate (R03098, EC 1.2.1.95). Catalysed by L-2-aminoadipate reductase: DEHA2D07964g.
7) L-2-Aminoadipate adenylate <=> alpha-Aminoadipoyl-S-acyl enzyme. L-2-Aminoadipate adenylate + Holo-Lys2 <=> alpha-Aminoadipoyl-S-acyl enzyme + AMP (R04863, EC 1.2.1.95). Catalysed by L-2-aminoadipate reductase: DEHA2D07964g.
8) alpha-Aminoadipoyl-S-acyl enzyme <=> L-2-Aminoadipate 6-semialdehyde. alpha-Aminoadipoyl-S-acyl enzyme + NADPH + H+ <=> L-2-Aminoadipate 6-semialdehyde + Holo-Lys2 + NADP+ (R04390, EC 1.2.1.95). Catalysed by L-2-aminoadipate reductase: DEHA2D07964g.
9) L-2-Aminoadipate 6-semialdehyde <=> N6-(L-1,3-Dicarboxypropyl)-L-lysine. N6-(L-1,3-Dicarboxypropyl)-L-lysine + NADP+ + H2O <=> L-Glutamate + L-2-Aminoadipate 6-semialdehyde + NADPH + H+ (R02315, EC 1.5.1.10). Catalysed by saccharopine dehydrogenase (NADP+, L-glutamate forming): DEHA2F17424g.
10) N6-(L-1,3-Dicarboxypropyl)-L-lysine <=> L-Lysine. N6-(L-1,3-Dicarboxypropyl)-L-lysine + NAD+ + H2O <=> L-Lysine + 2-Oxoglutarate + NADH + H+ (R00715, EC 1.5.1.7). Catalysed by saccharopine dehydrogenase (NAD+, L-lysine forming): DEHA2C07018g.

[De novo purine biosynthesis, PRPP + glutamine => IMP (module M00048, complete in this genome)]
1) 5-Phospho-alpha-D-ribose 1-diphosphate + L-Glutamine <=> 5-Phosphoribosylamine. 5-Phosphoribosylamine + Diphosphate + L-Glutamate <=> L-Glutamine + 5-Phospho-alpha-D-ribose 1-diphosphate + H2O (R01072, EC 2.4.2.14). Catalysed by amidophosphoribosyltransferase: DEHA2F26554g.
2) 5-Phosphoribosylamine <=> 5'-Phosphoribosylglycinamide. ATP + 5-Phosphoribosylamine + Glycine <=> ADP + Orthophosphate + 5'-Phosphoribosylglycinamide (R04144, EC 6.3.4.13). Catalysed by phosphoribosylamine--glycine ligase / phosphoribosylformylglycinamidine cyclo-ligase: DEHA2F26070g.
3) 5'-Phosphoribosylglycinamide <=> 5'-Phosphoribosyl-N-formylglycinamide. 10-Formyltetrahydrofolate + 5'-Phosphoribosylglycinamide <=> Tetrahydrofolate + 5'-Phosphoribosyl-N-formylglycinamide (R04325, EC 2.1.2.2). Catalysed by phosphoribosylglycinamide formyltransferase: DEHA2G05764g.
4) 5'-Phosphoribosyl-N-formylglycinamide <=> 2-(Formamido)-N1-(5'-phosphoribosyl)acetamidine. ATP + 5'-Phosphoribosyl-N-formylglycinamide + L-Glutamine + H2O <=> ADP + Orthophosphate + 2-(Formamido)-N1-(5'-phosphoribosyl)acetamidine + L-Glutamate (R04463, EC 6.3.5.3). Catalysed by phosphoribosylformylglycinamidine synthase: DEHA2G22792g.
5) 2-(Formamido)-N1-(5'-phosphoribosyl)acetamidine <=> Aminoimidazole ribotide. ATP + 2-(Formamido)-N1-(5'-phosphoribosyl)acetamidine <=> ADP + Orthophosphate + Aminoimidazole ribotide (R04208, EC 6.3.3.1). Catalysed by phosphoribosylamine--glycine ligase / phosphoribosylformylglycinamidine cyclo-ligase: DEHA2F26070g.
6) Aminoimidazole ribotide <=> 5-Carboxyamino-1-(5-phospho-D-ribosyl)imidazole. Reaction R07404. No gene is listed for this step.
7) 5-Carboxyamino-1-(5-phospho-D-ribosyl)imidazole <=> 1-(5-Phospho-D-ribosyl)-5-amino-4-imidazolecarboxylate. Reaction R07405. No gene is listed for this step.
* Alternative to steps 6-7: Aminoimidazole ribotide <=> 1-(5-Phospho-D-ribosyl)-5-amino-4-imidazolecarboxylate. 1-(5-Phospho-D-ribosyl)-5-amino-4-imidazolecarboxylate <=> Aminoimidazole ribotide + CO2 (R04209, EC 4.1.1.21). Catalysed by phosphoribosylaminoimidazole carboxylase: DEHA2G13772g.
8) 1-(5-Phospho-D-ribosyl)-5-amino-4-imidazolecarboxylate <=> 1-(5'-Phosphoribosyl)-5-amino-4-(N-succinocarboxamide)-imidazole. ATP + 1-(5-Phospho-D-ribosyl)-5-amino-4-imidazolecarboxylate + L-Aspartate <=> ADP + Orthophosphate + 1-(5'-Phosphoribosyl)-5-amino-4-(N-succinocarboxamide)-imidazole (R04591, EC 6.3.2.6). Catalysed by phosphoribosylaminoimidazole-succinocarboxamide synthase: DEHA2B15862g.
9) 1-(5'-Phosphoribosyl)-5-amino-4-(N-succinocarboxamide)-imidazole <=> 1-(5'-Phosphoribosyl)-5-amino-4-imidazolecarboxamide. 1-(5'-Phosphoribosyl)-5-amino-4-(N-succinocarboxamide)-imidazole <=> Fumarate + 1-(5'-Phosphoribosyl)-5-amino-4-imidazolecarboxamide (R04559, EC 4.3.2.2). Catalysed by adenylosuccinate lyase: DEHA2F13332g.
10) 1-(5'-Phosphoribosyl)-5-amino-4-imidazolecarboxamide <=> 1-(5'-Phosphoribosyl)-5-formamido-4-imidazolecarboxamide. 10-Formyltetrahydrofolate + 1-(5'-Phosphoribosyl)-5-amino-4-imidazolecarboxamide <=> Tetrahydrofolate + 1-(5'-Phosphoribosyl)-5-formamido-4-imidazolecarboxamide (R04560, EC 2.1.2.3). Catalysed by phosphoribosylaminoimidazolecarboxamide formyltransferase / IMP cyclohydrolase: DEHA2F14960g.
11) 1-(5'-Phosphoribosyl)-5-formamido-4-imidazolecarboxamide <=> IMP. IMP + H2O <=> 1-(5'-Phosphoribosyl)-5-formamido-4-imidazolecarboxamide (R01127, EC 3.5.4.10). Catalysed by phosphoribosylaminoimidazolecarboxamide formyltransferase / IMP cyclohydrolase: DEHA2F14960g.

[Glycolysis (Embden-Meyerhof pathway), glucose => pyruvate (module M00001, complete in this genome)]
1) alpha-D-Glucose <=> alpha-D-Glucose 6-phosphate. ATP + alpha-D-Glucose <=> ADP + alpha-D-Glucose 6-phosphate (R01786, EC 2.7.1.1). Catalysed by hexokinase: DEHA2E06556g, DEHA2F13992g, DEHA2F24618g.
2) alpha-D-Glucose 6-phosphate <=> D-Fructose 6-phosphate. Reaction R13199 (DEHA2F13156g), as in step 9 of module M00004.
3) D-Fructose 6-phosphate <=> D-Fructose 1,6-bisphosphate. ATP + D-Fructose 6-phosphate <=> ADP + D-Fructose 1,6-bisphosphate (R00756, EC 2.7.1.11). Catalysed by 6-phosphofructokinase 1: DEHA2D10186g, DEHA2G20768g.
4) D-Fructose 1,6-bisphosphate <=> Glycerone phosphate + D-Glyceraldehyde 3-phosphate (R01068, EC 4.1.2.13). Catalysed by fructose-bisphosphate aldolase, class II: DEHA2D17798g.
5) Glycerone phosphate <=> D-Glyceraldehyde 3-phosphate. D-Glyceraldehyde 3-phosphate <=> Glycerone phosphate (R01015, EC 5.3.1.1). Catalysed by triosephosphate isomerase (TIM): DEHA2F06754g.
6) D-Glyceraldehyde 3-phosphate <=> 3-Phospho-D-glyceroyl phosphate. D-Glyceraldehyde 3-phosphate + Orthophosphate + NAD+ <=> 3-Phospho-D-glyceroyl phosphate + NADH + H+ (R01061, EC 1.2.1.12). Catalysed by glyceraldehyde 3-phosphate dehydrogenase (phosphorylating): DEHA2F04796g.
7) 3-Phospho-D-glyceroyl phosphate <=> 3-Phospho-D-glycerate. ATP + 3-Phospho-D-glycerate <=> ADP + 3-Phospho-D-glyceroyl phosphate (R01512, EC 2.7.2.3). Catalysed by phosphoglycerate kinase: DEHA2F15202g.
8) 3-Phospho-D-glycerate <=> 2-Phospho-D-glycerate. 2-Phospho-D-glycerate <=> 3-Phospho-D-glycerate (R01518, EC 5.4.2.11). Catalysed by 2,3-bisphosphoglycerate-dependent phosphoglycerate mutase: DEHA2D12760g, DEHA2E21054g.
9) 2-Phospho-D-glycerate <=> Phosphoenolpyruvate. 2-Phospho-D-glycerate <=> Phosphoenolpyruvate + H2O (R00658, EC 4.2.1.11). Catalysed by enolase 1/2/3: DEHA2D02112g, DEHA2G14058g.
10) Phosphoenolpyruvate <=> Pyruvate. ATP + Pyruvate <=> ADP + Phosphoenolpyruvate (R00200, EC 2.7.1.40). Catalysed by pyruvate kinase: DEHA2D11044g.

[Methionine biosynthesis, aspartate => homoserine => methionine (module M00017, complete in this genome)]
1) L-Aspartate <=> 4-Phospho-L-aspartate. ATP + L-Aspartate <=> ADP + 4-Phospho-L-aspartate (R00480, EC 2.7.2.4). Catalysed by aspartate kinase: DEHA2C07282g.
2) 4-Phospho-L-aspartate <=> L-Aspartate 4-semialdehyde. L-Aspartate 4-semialdehyde + Orthophosphate + NADP+ <=> 4-Phospho-L-aspartate + NADPH + H+ (R02291, EC 1.2.1.11). Catalysed by aspartate-semialdehyde dehydrogenase: DEHA2D11396g.
3) L-Aspartate 4-semialdehyde <=> L-Homoserine. L-Homoserine + NAD+ <=> L-Aspartate 4-semialdehyde + NADH + H+ (R01773, EC 1.1.1.3). Catalysed by homoserine dehydrogenase: DEHA2F01298g. Alternatively: L-Homoserine + NADP+ <=> L-Aspartate 4-semialdehyde + NADPH + H+ (R01775, EC 1.1.1.3). Catalysed by homoserine dehydrogenase: DEHA2F01298g.
4) L-Homoserine <=> O-Succinyl-L-homoserine. Succinyl-CoA + L-Homoserine <=> CoA + O-Succinyl-L-homoserine (R01777, EC 2.3.1.46). Catalysed by homoserine O-acetyltransferase/O-succinyltransferase: DEHA2E23716g.
5) O-Succinyl-L-homoserine <=> L-Cystathionine. O-Succinyl-L-homoserine + L-Cysteine <=> L-Cystathionine + Succinate (R03260, EC 2.5.1.48). Catalysed by cystathionine gamma-synthase: DEHA2D09350g.
6) From the product of step 3: L-Homoserine <=> O-Phospho-L-homoserine. ATP + L-Homoserine <=> ADP + O-Phospho-L-homoserine (R01771, EC 2.7.1.39). Catalysed by homoserine kinase: DEHA2E19294g.
7) O-Phospho-L-homoserine <=> L-Cystathionine. Reaction R13363. No gene is listed for this step.
8) L-Cystathionine <=> L-Homocysteine. L-Cystathionine + H2O <=> L-Homocysteine + Ammonia + Pyruvate (R01286, EC 4.4.1.13). Catalysed by cysteine-S-conjugate beta-lyase: DEHA2A06798g.
9) L-Homocysteine <=> L-Methionine. 5-Methyltetrahydropteroyltri-L-glutamate + L-Homocysteine <=> Tetrahydropteroyltri-L-glutamate + L-Methionine (R04405, EC 2.1.1.14). Catalysed by 5-methyltetrahydropteroyltriglutamate--homocysteine methyltransferase: DEHA2A07414g.

[Deoxyribonucleotide biosynthesis, ADP/GDP/CDP/UDP => dATP/dGTP/dCTP/dUTP (module M00053, complete in this genome)]
1) ADP <=> dADP. dADP + Thioredoxin disulfide + H2O <=> Thioredoxin + ADP (R02017, EC 1.17.4.1). Catalysed by ribonucleoside-diphosphate reductase subunit M1: DEHA2G05610g, DEHA2G23276g; ribonucleoside-diphosphate reductase subunit M2: DEHA2G04268g.
2) dADP <=> dATP. ATP + dADP <=> ADP + dATP (R01137, EC 2.7.4.6). Catalysed by nucleoside-diphosphate kinase: DEHA2F12980g.
3) New starting compound: GDP <=> dGDP. dGDP + Thioredoxin disulfide + H2O <=> GDP + Thioredoxin (R02019, EC 1.17.4.1). Catalysed by ribonucleoside-diphosphate reductase subunit M1: DEHA2G05610g, DEHA2G23276g; ribonucleoside-diphosphate reductase subunit M2: DEHA2G04268g.
4) dGDP <=> dGTP. ATP + dGDP <=> ADP + dGTP (R01857, EC 2.7.4.6). Catalysed by nucleoside-diphosphate kinase: DEHA2F12980g.
5) New starting compound: CDP <=> dCDP. dCDP + Thioredoxin disulfide + H2O <=> Thioredoxin + CDP (R02024, EC 1.17.4.1). Catalysed by ribonucleoside-diphosphate reductase subunit M1: DEHA2G05610g, DEHA2G23276g; ribonucleoside-diphosphate reductase subunit M2: DEHA2G04268g.
6) dCDP <=> dCTP. ATP + dCDP <=> ADP + dCTP (R02326, EC 2.7.4.6). Catalysed by nucleoside-diphosphate kinase: DEHA2F12980g.
7) New starting compound: UDP <=> dUDP. dUDP + Thioredoxin disulfide + H2O <=> Thioredoxin + UDP (R02018, EC 1.17.4.1). Catalysed by ribonucleoside-diphosphate reductase subunit M1: DEHA2G05610g, DEHA2G23276g; ribonucleoside-diphosphate reductase subunit M2: DEHA2G04268g.
8) dUDP <=> dUTP. ATP + dUDP <=> ADP + dUTP (R02331, EC 2.7.4.6). Catalysed by nucleoside-diphosphate kinase: DEHA2F12980g.

[Methionine salvage pathway (module M00034, complete in this genome)]
1) L-Methionine <=> S-Adenosyl-L-methionine. Orthophosphate + Diphosphate + S-Adenosyl-L-methionine <=> ATP + L-Methionine + H2O (R00177, EC 2.5.1.6). Catalysed by S-adenosylmethionine synthetase: DEHA2E14212g.
2) S-Adenosyl-L-methionine <=> S-Adenosylmethioninamine. S-Adenosyl-L-methionine + H+ <=> S-Adenosylmethioninamine + CO2 (R00178, EC 4.1.1.50). Catalysed by S-adenosylmethionine decarboxylase: DEHA2E12254g.
3) S-Adenosylmethioninamine <=> 5'-Methylthioadenosine. S-Adenosylmethioninamine + Putrescine <=> 5'-Methylthioadenosine + Spermidine (R01920, EC 2.5.1.16). Catalysed by spermidine synthase: DEHA2D10472g.
4) 5'-Methylthioadenosine <=> 5-Methylthio-D-ribose. Reaction R01401. No gene is listed for this step.
5) 5-Methylthio-D-ribose <=> S-Methyl-5-thio-D-ribose 1-phosphate. Reaction R04143. No gene is listed for this step.
* Alternative to steps 4-5: 5'-Methylthioadenosine <=> S-Methyl-5-thio-D-ribose 1-phosphate. 5'-Methylthioadenosine + Orthophosphate <=> Adenine + S-Methyl-5-thio-D-ribose 1-phosphate (R01402, EC 2.4.2.28). Catalysed by 5'-methylthioadenosine phosphorylase: DEHA2C12166g.
6) S-Methyl-5-thio-D-ribose 1-phosphate <=> S-Methyl-5-thio-D-ribulose 1-phosphate (R04420, EC 5.3.1.23). Catalysed by methylthioribose-1-phosphate isomerase: DEHA2A01276g.
7) S-Methyl-5-thio-D-ribulose 1-phosphate <=> 2,3-Diketo-5-methylthiopentyl-1-phosphate. S-Methyl-5-thio-D-ribulose 1-phosphate <=> 2,3-Diketo-5-methylthiopentyl-1-phosphate + H2O (R07392, EC 4.2.1.109). Catalysed by methylthioribulose-1-phosphate dehydratase: DEHA2G06864g.
8) 2,3-Diketo-5-methylthiopentyl-1-phosphate <=> 2-Hydroxy-3-keto-5-methylthiopentenyl-1-phosphate. Reaction R07393. No gene is listed for this step.
9) 2-Hydroxy-3-keto-5-methylthiopentenyl-1-phosphate <=> 1,2-Dihydroxy-5-(methylthio)pent-1-en-3-one. Reaction R07394. No gene is listed for this step.
* Alternative to steps 8-9: 2,3-Diketo-5-methylthiopentyl-1-phosphate <=> 1,2-Dihydroxy-5-(methylthio)pent-1-en-3-one. 2,3-Diketo-5-methylthiopentyl-1-phosphate + H2O <=> 1,2-Dihydroxy-5-(methylthio)pent-1-en-3-one + Orthophosphate (R07395, EC 3.1.3.77). Catalysed by enolase-phosphatase E1: DEHA2B04158g.
10) 1,2-Dihydroxy-5-(methylthio)pent-1-en-3-one <=> 4-Methylthio-2-oxobutanoic acid. 1,2-Dihydroxy-5-(methylthio)pent-1-en-3-one + Oxygen <=> 4-Methylthio-2-oxobutanoic acid + Formate (R07364, EC 1.13.11.54). Catalysed by 1,2-dihydroxy-3-keto-5-methylthiopentene dioxygenase: DEHA2B15532g.
11) 4-Methylthio-2-oxobutanoic acid => L-Methionine. Reaction R07396 or R12507. No gene is listed for this step.

[Gluconeogenesis, oxaloacetate => fructose-6P (module M00003, complete in this genome)]
1) Oxaloacetate <=> Phosphoenolpyruvate. ATP + Oxaloacetate <=> ADP + Phosphoenolpyruvate + CO2 (R00341, EC 4.1.1.49). Catalysed by phosphoenolpyruvate carboxykinase (ATP): DEHA2E18568g.
2) Phosphoenolpyruvate <=> 2-Phospho-D-glycerate. Reaction R00658 (DEHA2D02112g, DEHA2G14058g), as in step 9 of module M00001.
3) 2-Phospho-D-glycerate <=> 3-Phospho-D-glycerate. Reaction R01518 (DEHA2D12760g, DEHA2E21054g), as in step 8 of module M00001.
4) 3-Phospho-D-glycerate <=> 3-Phospho-D-glyceroyl phosphate. Reaction R01512 (DEHA2F15202g), as in step 7 of module M00001.
5) 3-Phospho-D-glyceroyl phosphate <=> D-Glyceraldehyde 3-phosphate. Reaction R01061 (DEHA2F04796g), as in step 6 of module M00001.
6) D-Glyceraldehyde 3-phosphate <=> Glycerone phosphate. Reaction R01015 (DEHA2F06754g), as in step 5 of module M00001.
7) Glycerone phosphate + D-Glyceraldehyde 3-phosphate <=> D-Fructose 1,6-bisphosphate. Reaction R01068 (DEHA2D17798g), as in step 4 of module M00001.
8) D-Fructose 1,6-bisphosphate <=> D-Fructose 6-phosphate. D-Fructose 1,6-bisphosphate + H2O <=> D-Fructose 6-phosphate + Orthophosphate (R00762, EC 3.1.3.11). Catalysed by fructose-1,6-bisphosphatase I: DEHA2F01100g.

[Riboflavin biosynthesis, fungi, GTP => riboflavin/FMN/FAD (module M00911, complete in this genome)]
1) GTP <=> 2,5-Diamino-6-(5-phospho-D-ribosylamino)pyrimidin-4(3H)-one. GTP + 4 H2O <=> Formate + 2,5-Diamino-6-(5-phospho-D-ribosylamino)pyrimidin-4(3H)-one + 2 Orthophosphate (R00425, EC 3.5.4.25). Catalysed by GTP cyclohydrolase II: DEHA2A12870g.
2) 2,5-Diamino-6-(5-phospho-D-ribosylamino)pyrimidin-4(3H)-one => 2,5-Diamino-6-(5-phospho-D-ribitylamino)pyrimidin-4(3H)-one. 2,5-Diamino-6-(5-phospho-D-ribosylamino)pyrimidin-4(3H)-one + NADH + H+ <=> 2,5-Diamino-6-(5-phospho-D-ribitylamino)pyrimidin-4(3H)-one + NAD+ (R09375, EC 1.1.1.302). Catalysed by 2,5-diamino-6-(ribosylamino)-4(3H)-pyrimidinone 5'-phosphate reductase: DEHA2G10010g. Alternatively: 2,5-Diamino-6-(5-phospho-D-ribosylamino)pyrimidin-4(3H)-one + NADPH + H+ <=> 2,5-Diamino-6-(5-phospho-D-ribitylamino)pyrimidin-4(3H)-one + NADP+ (R09376, EC 1.1.1.302). Catalysed by 2,5-diamino-6-(ribosylamino)-4(3H)-pyrimidinone 5'-phosphate reductase: DEHA2G10010g.
3) 2,5-Diamino-6-(5-phospho-D-ribitylamino)pyrimidin-4(3H)-one <=> 5-Amino-6-(5'-phospho-D-ribitylamino)uracil. 2,5-Diamino-6-(5-phospho-D-ribitylamino)pyrimidin-4(3H)-one + H2O <=> 5-Amino-6-(5'-phospho-D-ribitylamino)uracil + Ammonia (R09377). Catalysed by tRNA pseudouridine32 synthase / 2,5-diamino-6-(5-phospho-D-ribitylamino)-pyrimidin-4(3H)-one deaminase: DEHA2E11374g.
4) 5-Amino-6-(5'-phospho-D-ribitylamino)uracil <=> 5-Amino-6-(1-D-ribitylamino)uracil. Reaction R07280. No gene is listed for this step.
5) New starting compound: D-Ribulose 5-phosphate <=> L-3,4-Dihydroxybutan-2-one 4-phosphate. D-Ribulose 5-phosphate <=> L-3,4-Dihydroxybutan-2-one 4-phosphate + Formate (R07281, EC 4.1.99.12). Catalysed by 3,4-dihydroxy 2-butanone 4-phosphate synthase: DEHA2G09504g.
6) 5-Amino-6-(1-D-ribitylamino)uracil + L-3,4-Dihydroxybutan-2-one 4-phosphate <=> 6,7-Dimethyl-8-(D-ribityl)lumazine. 5-Amino-6-(1-D-ribitylamino)uracil + L-3,4-Dihydroxybutan-2-one 4-phosphate <=> 6,7-Dimethyl-8-(D-ribityl)lumazine + 2 H2O + Orthophosphate (R04457, EC 2.5.1.78). Catalysed by 6,7-dimethyl-8-ribityllumazine synthase: DEHA2D04180g.
7) 6,7-Dimethyl-8-(D-ribityl)lumazine <=> Riboflavin. 2 6,7-Dimethyl-8-(D-ribityl)lumazine <=> Riboflavin + 5-Amino-6-(1-D-ribitylamino)uracil (R00066, EC 2.5.1.9). Catalysed by riboflavin synthase: DEHA2D13926g.
8) Riboflavin <=> FMN. ATP + Riboflavin <=> ADP + FMN (R00549, EC 2.7.1.26). Catalysed by riboflavin kinase: DEHA2F19910g.
9) FMN <=> FAD. ATP + FMN <=> Diphosphate + FAD (R00161, EC 2.7.7.2). Catalysed by FAD synthetase: DEHA2E13662g.

[NAD biosynthesis, tryptophan => quinolinate => NAD (module M00912, complete in this genome)]
1) L-Tryptophan <=> L-Formylkynurenine. L-Tryptophan + Oxygen <=> L-Formylkynurenine (R00678, EC 1.13.11.52). Catalysed by indoleamine 2,3-dioxygenase: DEHA2G12188g.
2) L-Formylkynurenine <=> L-Kynurenine. L-Formylkynurenine + H2O <=> Formate + L-Kynurenine (R01959, EC 3.5.1.9). Catalysed by kynurenine formamidase: DEHA2D04422g.
3) L-Kynurenine <=> 3-Hydroxy-L-kynurenine. L-Kynurenine + Oxygen + NADPH + H+ <=> 3-Hydroxy-L-kynurenine + NADP+ + H2O (R01960, EC 1.14.13.9). Catalysed by kynurenine 3-monooxygenase: DEHA2C05984g.
4) 3-Hydroxy-L-kynurenine <=> 3-Hydroxyanthranilate. 3-Hydroxy-L-kynurenine + H2O <=> 3-Hydroxyanthranilate + L-Alanine (R02668, EC 3.7.1.3). Catalysed by kynureninase: DEHA2G14080g.
5) 3-Hydroxyanthranilate <=> 2-Amino-3-carboxymuconate semialdehyde. 3-Hydroxyanthranilate + Oxygen <=> 2-Amino-3-carboxymuconate semialdehyde (R02665, EC 1.13.11.6). Catalysed by 3-hydroxyanthranilate 3,4-dioxygenase: DEHA2G23034g.
6) 2-Amino-3-carboxymuconate semialdehyde <=> Quinolinate. Quinolinate + H2O <=> 2-Amino-3-carboxymuconate semialdehyde (R04293). Non-enzymatic.
7) Quinolinate <=> Nicotinate D-ribonucleotide. Nicotinate D-ribonucleotide + Diphosphate + CO2 <=> Quinolinate + 5-Phospho-alpha-D-ribose 1-diphosphate (R03348, EC 2.4.2.19). Catalysed by nicotinate-nucleotide pyrophosphorylase (carboxylating): DEHA2F26378g.
8) Nicotinate D-ribonucleotide <=> Deamino-NAD+. ATP + Nicotinate D-ribonucleotide <=> Diphosphate + Deamino-NAD+ (R03005, EC 2.7.7.1, 2.7.7.18). Catalysed by nicotinamide mononucleotide adenylyltransferase: DEHA2C11704g; nicotinamide-nucleotide adenylyltransferase: DEHA2E15686g.
9) Deamino-NAD+ <=> NAD+. ATP + Deamino-NAD+ + L-Glutamine + H2O <=> AMP + Diphosphate + NAD+ + L-Glutamate (R00257, EC 6.3.5.1). Catalysed by NAD+ synthase (glutamine-hydrolysing): DEHA2A01540g.

[Ubiquinone biosynthesis, eukaryotes, 4-hydroxybenzoate + polyprenyl-PP => ubiquinone (module M00128, complete in this genome)]
1) 4-Hydroxybenzoate + all-trans-Polyprenyl diphosphate <=> 4-Hydroxy-3-polyprenylbenzoate. all-trans-Polyprenyl diphosphate + 4-Hydroxybenzoate <=> 4-Hydroxy-3-polyprenylbenzoate + Diphosphate (R05000, EC 2.5.1.39). Catalysed by 4-hydroxybenzoate polyprenyltransferase: DEHA2A13794g.
2) 4-Hydroxy-3-polyprenylbenzoate <=> 3,4-Dihydroxy-5-polyprenylbenzoate. 4-Hydroxy-3-polyprenylbenzoate + 2 Reduced [2Fe-2S] ferredoxin + Oxygen + 2 H+ <=> 3,4-Dihydroxy-5-polyprenylbenzoate + 2 Oxidized [2Fe-2S] ferredoxin + H2O (R08770, EC 1.14.15.45). Catalysed by 4-hydroxy-3-polyprenylbenzoate 5-hydroxylase / 2-methoxy-6-polyprenylphenol 4-hydroxylase: DEHA2E14740g.
3) 3,4-Dihydroxy-5-polyprenylbenzoate <=> 3-Methoxy-4-hydroxy-5-polyprenylbenzoate. 3,4-Dihydroxy-5-polyprenylbenzoate + S-Adenosyl-L-methionine <=> 3-Methoxy-4-hydroxy-5-polyprenylbenzoate + S-Adenosyl-L-homocysteine (R08771, EC 2.1.1.114). Catalysed by polyprenyldihydroxybenzoate methyltransferase / 3-demethylubiquinol 3-O-methyltransferase: DEHA2F12100g.
4) 3-Methoxy-4-hydroxy-5-polyprenylbenzoate <=> 2-Polyprenyl-6-methoxyphenol. 3-Methoxy-4-hydroxy-5-polyprenylbenzoate <=> 2-Polyprenyl-6-methoxyphenol + CO2 (R08772, EC 4.1.1.130). Catalysed by 4-hydroxy-3-methoxy-5-polyprenylbenzoate decarboxylase: DEHA2G15796g.
5) 2-Polyprenyl-6-methoxyphenol <=> 2-Methoxy-6-all-trans-polyprenyl-1,4-benzoquinol. 2-Polyprenyl-6-methoxyphenol + 2 Reduced [2Fe-2S] ferredoxin + Oxygen + 2 H+ <=> 2-Methoxy-6-all-trans-polyprenyl-1,4-benzoquinol + 2 Oxidized [2Fe-2S] ferredoxin + H2O (R13426, EC 1.14.15.46). Catalysed by 4-hydroxy-3-polyprenylbenzoate 5-hydroxylase / 2-methoxy-6-polyprenylphenol 4-hydroxylase: DEHA2E14740g.
6) 2-Methoxy-6-all-trans-polyprenyl-1,4-benzoquinol <=> 5-Methoxy-2-methyl-3-(all-trans-polyprenyl)benzene-1,4-diol. S-Adenosyl-L-methionine + 2-Methoxy-6-all-trans-polyprenyl-1,4-benzoquinol <=> S-Adenosyl-L-homocysteine + 5-Methoxy-2-methyl-3-(all-trans-polyprenyl)benzene-1,4-diol (R09737, EC 2.1.1.201). Catalysed by 2-methoxy-6-polyprenyl-1,4-benzoquinol methylase: DEHA2D11022g.
7) 5-Methoxy-2-methyl-3-(all-trans-polyprenyl)benzene-1,4-diol => 2-Polyprenyl-3-methyl-6-methoxy-1,4-benzoquinone. Reaction R13456. No gene is listed for this step.
8) 2-Polyprenyl-3-methyl-6-methoxy-1,4-benzoquinone <=> 2-Polyprenyl-3-methyl-5-hydroxy-6-methoxy-1,4-benzoquinone. 2-Polyprenyl-3-methyl-6-methoxy-1,4-benzoquinone + NADH + Oxygen <=> 2-Polyprenyl-3-methyl-5-hydroxy-6-methoxy-1,4-benzoquinone + NAD+ + H2O (R13408, EC 1.14.13.253). Catalysed by 3-demethoxyubiquinone 3-hydroxylase (NADH): DEHA2E15114g.
9) 2-Polyprenyl-3-methyl-5-hydroxy-6-methoxy-1,4-benzoquinone <=> Ubiquinone. 2-Polyprenyl-3-methyl-5-hydroxy-6-methoxy-1,4-benzoquinone + S-Adenosyl-L-methionine <=> Ubiquinone + S-Adenosyl-L-homocysteine (R08781, EC 2.1.1.64). Catalysed by polyprenyldihydroxybenzoate methyltransferase / 3-demethylubiquinol 3-O-methyltransferase: DEHA2F12100g.

[C5 isoprenoid biosynthesis, mevalonate pathway (module M00095, complete in this genome)]
1) Acetyl-CoA <=> Acetoacetyl-CoA. 2 Acetyl-CoA <=> CoA + Acetoacetyl-CoA (R00238, EC 2.3.1.16, 2.3.1.9). Catalysed by acetyl-CoA C-acetyltransferase: DEHA2F08712g; acetyl-CoA acyltransferase 1: DEHA2B16368g, DEHA2D18480g, DEHA2E18282g.
2) Acetoacetyl-CoA + Acetyl-CoA <=> (S)-3-Hydroxy-3-methylglutaryl-CoA. (S)-3-Hydroxy-3-methylglutaryl-CoA + CoA <=> Acetyl-CoA + H2O + Acetoacetyl-CoA (R01978, EC 2.3.3.10). Catalysed by hydroxymethylglutaryl-CoA synthase: DEHA2A02926g.
3) (S)-3-Hydroxy-3-methylglutaryl-CoA <=> (R)-Mevalonate. (R)-Mevalonate + CoA + 2 NADP+ <=> (S)-3-Hydroxy-3-methylglutaryl-CoA + 2 NADPH + 2 H+ (R02082, EC 1.1.1.34). Catalysed by hydroxymethylglutaryl-CoA reductase (NADPH): DEHA2D09372g.
4) (R)-Mevalonate <=> (R)-5-Phosphomevalonate. ATP + (R)-Mevalonate <=> ADP + (R)-5-Phosphomevalonate (R02245, EC 2.7.1.36). Catalysed by mevalonate kinase: DEHA2F11176g.
5) (R)-5-Phosphomevalonate <=> (R)-5-Diphosphomevalonate. ATP + (R)-5-Phosphomevalonate <=> ADP + (R)-5-Diphosphomevalonate (R03245, EC 2.7.4.2). Catalysed by phosphomevalonate kinase: DEHA2G18392g.
6) (R)-5-Diphosphomevalonate <=> Isopentenyl diphosphate. ATP + (R)-5-Diphosphomevalonate <=> ADP + Orthophosphate + Isopentenyl diphosphate + CO2 (R01121, EC 4.1.1.33). Catalysed by diphosphomevalonate decarboxylase: DEHA2A13398g.
7) Isopentenyl diphosphate <=> Dimethylallyl diphosphate (R01123, EC 5.3.3.2). Catalysed by isopentenyl-diphosphate Delta-isomerase: DEHA2G18832g.

[Tryptophan biosynthesis, chorismate => tryptophan (module M00023, complete in this genome)]
1) Chorismate <=> Anthranilate. Chorismate + Ammonia <=> Anthranilate + Pyruvate + H2O (R00985, EC 4.1.3.27). Catalysed by anthranilate synthase / indole-3-glycerol phosphate synthase: DEHA2B12034g; anthranilate synthase component I: DEHA2A07480g. Alternatively: Chorismate + L-Glutamine <=> Anthranilate + Pyruvate + L-Glutamate (R00986, EC 4.1.3.27). Catalysed by anthranilate synthase / indole-3-glycerol phosphate synthase: DEHA2B12034g; anthranilate synthase component I: DEHA2A07480g.
